Methylglyoxal Metabolism in an organism or community that the file does not name
Subsystem of SRR9219860.asm1 (Gibbons-Lab/2021_microbiome_course_data), a genome-scale metabolic model of an organism or community that the file does not name. It holds 8 reactions and 22 genes.
The model file names no subsystems; reactions are grouped by the subsystem or pathway that their identifiers have in BiGG, VMH, KEGG or MetaCyc, so a group may be only a fragment of its pathway.

reaction | equation | compartment | EC | gene rule | PMID
Aminoacetone:oxygen oxidoreductase(deaminating)(flavin-containing) | Aminoacetone + H2O + O2 → Hydrogen peroxide + Methylglyoxal + Ammonium | cytosol | 1.4.3.21, 1.4.3.4, 1.4.3.6 | - | -
Aldose reductase (methylglyoxal) | H+ + Methylglyoxal + Nicotinamide adenine dinucleotide phosphate - reduced → Acetol cytosol + Nicotinamide adenine dinucleotide phosphate | cytosol | 1.1.1.- | k141_1056_178 or k141_1056_392 or k141_1056_401 or k141_1825_132 or k141_1825_31 or k141_2068_28 or k141_2226_5 or k141_229_13 or k141_244_16 or k141_624_189 or k141_624_350 or k141_689_3 | -
Glyoxalase III | H2O + Methylglyoxal → H+ + D-Lactate | cytosol | 4.2.1.130 | k141_624_12 | -
D-Lactaldehyde:NAD+ 1-oxidoreductase | H+ + Methylglyoxal + Nicotinamide adenine dinucleotide - reduced → D-Lactaldehyde + Nicotinamide adenine dinucleotide | cytosol | 1.1.1.78, 1.1.1.79 | k141_1056_178 or k141_1056_401 or k141_229_80 | -
Lacaldehyde reductase (R-propane-1,2-diol forming) | H+ + D-Lactaldehyde + Nicotinamide adenine dinucleotide - reduced ⇌ (R)-Propane-1,2-diol + Nicotinamide adenine dinucleotide | cytosol | 1.1.1.77 | k141_1056_145 or k141_1056_401 | -
Lactoylglutathione lyase | Reduced glutathione + Methylglyoxal → (R)-S-Lactoylglutathione | cytosol | 4.4.1.5 | k141_1825_361 or k141_624_12 or k141_624_317 or k141_725_3 | -
Hydroxyacylglutathione hydrolase | H2O + (R)-S-Lactoylglutathione → Reduced glutathione + H+ + D-Lactate | cytosol | 3.1.2.6 | k141_2068_23 or k141_2116_2 or k141_624_12 | -
Methylglyoxal synthase | Dihydroxyacetone phosphate → Methylglyoxal + Phosphate | cytosol | 4.2.3.3 | k141_1538_2 or k141_263_52 (can also be spontaneous) | -

Genes: k141_1056_178, k141_1056_392, k141_1056_401, k141_1825_132, k141_1825_31, k141_2068_28, k141_2226_5, k141_229_13, k141_244_16, k141_624_189, k141_624_350, k141_689_3, k141_2068_23, k141_2116_2, k141_624_12, k141_229_80, k141_1056_145, k141_1825_361, k141_624_317, k141_725_3, k141_1538_2, k141_263_52